One subsystem of 119857.297 (emmamglass/PATHGENN), a genome-scale metabolic model of Francisella tularensis subsp. holarctica: 15 reactions and 15 genes.
The model file names no subsystems; reactions are grouped by the subsystem or pathway that their identifiers have in BiGG, VMH, KEGG or MetaCyc, so a group may be only a fragment of its pathway.
Identifiers like ftu:FTT_1748 are KEGG genes, often of other species, which seem to stand in for this genome's matching genes.

- Sulfite + Mercaptopyruvate <-> Pyruvate + H2S2O3 in the cytosol. 3-Mercaptopyruvate:cyanide sulfurtransferase (EC 2.8.1.2), encoded by ftu:FTT_1748.
- 3-Sulfinoalanine + H+ <-> Sulfur dioxide + L-Alanine in the cytosol. 3-Sulfino-L-alanine 4-carboxy-lyase (EC 4.1.1.12), encoded by fth:FTH_0320.
- (2R)-3-Sulfolactate + NAD <-> NADH + H+ + 3-Sulfopyruvate in the cytosol. (R)-2-hydroxyacid:NAD+ oxidoreductase (EC 1.1.1.272, 1.1.1.337), encoded by ftl:FTL_0987.
- 2-Oxoglutarate + L-Cysteate <-> 3-Sulfopyruvate + L-Glutamate in the cytosol. L-Cysteate:2-oxoglutarate aminotransferase (EC 2.6.1.1), encoded by ftl:FTL_0387 or ftl:FTL_0789.
- 2-Oxoglutarate + 3-Sulfinoalanine <-> 3-Sulfinopyruvate + L-Glutamate in the cytosol. 3-Sulfino-L-Alanine:2-Oxoglutarate Aminotransferase (EC 2.6.1.1), encoded by ftl:FTL_0387 or ftl:FTL_0789.
- Mercaptopyruvate + L-Glutamate <-> 2-Oxoglutarate + L-Cysteine in the cytosol. CGT (EC 2.6.1.1, 2.6.1.3), encoded by ftl:FTL_0387 or ftl:FTL_0789.
- H2O + ATP + L-Methionine -> Phosphate + PPi + S-Adenosyl-L-methionine + H+ in the cytosol. Methionine Adenosyltransferase (EC 2.5.1.6), encoded by ftl:FTL_1739.
- DNA cytosine + S-Adenosyl-L-methionine <-> DNA 5-methylcytosine + S-Adenosyl-homocysteine + H+ in the cytosol. DNA (cytosine-5-)-methyltransferase (EC 2.1.1.37), encoded by ank:AnaeK_3948 or fco:FCOL_07650 or tmar:MARIT_2270 or fto:X557_09555.
- H2O + S-Adenosyl-homocysteine <-> S-Ribosylhomocysteine + Adenine in the cytosol. S-Adenosyl-L-homocysteine homocysteinylribohydrolase (EC 3.2.2.9), encoded by ftl:FTL_0463.
- 5-Methylthioadenosine + H2O <-> 5-Methylthio-D-ribose + Adenine in the cytosol. 5'-methylthioadenosine nucleosidase (EC 3.2.2.16, 3.2.2.9), encoded by ftl:FTL_0463.
- methylthioribose-1-phosphate + Adenine -> Phosphate + 5-Methylthioadenosine in the cytosol. S-Methyl-5'-Thioadenosine:Phosphate S-Methyl-5-Thio-Alpha-D-Ribosyl-Transferase (EC 2.4.2.28), encoded by bex:A11Q_868.
- Putrescine + S-Adenosylmethioninamine <-> Spermidine + H+ + 5-Methylthioadenosine in the cytosol. Putrescine Aminopropyltransferase (EC 2.5.1.16), encoded by fth:FTH_0498.
- Spermine + H+ + 5-Methylthioadenosine <-> Spermidine + S-Adenosylmethioninamine in the cytosol. S-Adenosylmethioninamine:Spermidine 3-Aminopropyltransferase (EC 2.5.1.16, 2.5.1.22), encoded by fth:FTH_0498.
- S-Adenosyl-L-methionine + H+ -> S-Adenosylmethioninamine + CO2 in the cytosol. Adenosylmethionine Decarboxylase (EC 4.1.1.50), encoded by ftq:RO31_0485.
- L-Serine <-> Dehydroalanine + H2O in the cytosol. L-Serine hydro-lyase (deaminating) (EC 4.3.1.17), encoded by ftu:FTT_0577.

Genes: ank:AnaeK_3948, fco:FCOL_07650, tmar:MARIT_2270, fto:X557_09555, ftl:FTL_0463, ftl:FTL_0387, ftl:FTL_0789, ftu:FTT_1748, bex:A11Q_868, fth:FTH_0320, ftl:FTL_0987, ftq:RO31_0485, fth:FTH_0498, ftl:FTL_1739, ftu:FTT_0577

Subsystem: Cysteine and methionine metabolism